(5Z)-dodecenoate biosynthesis II in an organism or community that the file does not name
Subsystem of Clostridium_sp_M62 (aitorres2/Analysis-of-Metabolic-Interactions-in-a-Synthetic-Consortium-Including-Butyrogenic-Gut-Microbes), a genome-scale metabolic model of an organism or community that the file does not name. It holds 50 reactions and 6 genes.

reaction | equation | compartment | EC | gene rule | PMID
Dodecanoyl-[acyl-carrier protein]:malonyl-CoA C-acyltransferase(decarboxylating, oxoacyl- and enoyl-reducing) | H+ + NADH + (2E)-Dodecenoyl-[acp] -> NAD + Dodecanoyl-ACP | cytosol | 1.3.1.9 | contig_4_61564_60812 or contig_26_36746_35838 | -
dodecanoyl-[acyl-carrier-protein]:malonyl-[acyl-carrier-protein] C-acyltransferase (decarboxylating) | H+ + Dodecanoyl-ACP + Malonyl-acyl-carrierprotein- -> CO2 + 3-oxotetradecanoyl-acp + ACP | cytosol | 2.3.1.179, 2.3.1.41 | contig_4_61564_60812 or contig_26_33839_32622 or contig_26_38106_37153 | -
(3R)-3-Hydroxybutanoyl-[acyl-carrier-protein] hydro-lyase | (R)-3-Hydroxybutanoyl-[acyl-carrier protein] -> H2O + But-2-enoyl-[acyl-carrier protein] | cytosol | 4.2.1.59, 4.2.1.58, 4.2.1.60, 4.2.1.61 | contig_26_32013_31597 | -
Butyryl-[acyl-carrier protein]:malonyl-CoA C-acyltransferase(decarboxylating, oxoacyl- and enoyl-reducing) | H+ + NADH + But-2-enoyl-[acyl-carrier protein] -> NAD + Butyryl-ACP | cytosol | 1.3.1.9 | contig_4_61564_60812 or contig_26_36746_35838 | -
butyryl-[acyl-carrier protein]:malonyl-[acyl-carrier-protein] C-acyltransferase (decarboxylating) | H+ + Butyryl-ACP + Malonyl-acyl-carrierprotein- -> CO2 + 3-Oxohexanoyl-[acp] + ACP | cytosol | 2.3.1.179, 2.3.1.41 | contig_4_61564_60812 or contig_26_33839_32622 or contig_26_38106_37153 | -
3-hydroxyacyl-[acyl-carrier-protein] dehydratase (n-C4:0) | (R)-3-Hydroxyacyl-[acyl-carrier protein] <-> H2O + But-2-enoyl-[acyl-carrier protein] | cytosol | 4.2.1.59, 4.2.1.58, 4.2.1.60, 4.2.1.61 | contig_26_32013_31597 | -
(3R)-3-Hydroxybutanoyl-[acyl-carrier-protein] hydro-lyase | D-3-Hydroxyhexanoyl-[acp] <-> H2O + (2E)-Hexenoyl-[acp] | cytosol | 2.3.1.85, 2.3.1.86 | contig_4_61564_60812 or contig_26_32013_31597 | -
Hexanoyl-[acyl-carrier protein]:malonyl-CoA C-acyltransferase(decarboxylating, oxoacyl- and enoyl-reducing) | H+ + NADH + (2E)-Hexenoyl-[acp] -> NAD + Hexanoyl-ACP | cytosol | 1.3.1.9 | contig_4_61564_60812 or contig_26_36746_35838 | -
hexanoyl-[acyl-carrier protein]:malonyl-[acyl-carrier-protein] C-acyltransferase (decarboxylating) | H+ + Hexanoyl-ACP + Malonyl-acyl-carrierprotein- -> CO2 + 3-oxooctanoyl-acp + ACP | cytosol | 2.3.1.179, 2.3.1.41 | contig_4_61564_60812 or contig_26_33839_32622 or contig_26_38106_37153 | -
(3R)-3-Hydroxypalmitoyl-[acyl-carrier-protein] hydro-lyase | R-3-hydroxypalmitoyl-acyl-carrierprotein- <-> H2O + (2E)-Hexadecenoyl-[acp] | cytosol | 2.3.1.85, 2.3.1.86 | contig_4_61564_60812 or contig_26_32013_31597 | -
Hexadecanoyl-[acyl-carrier protein]:malonyl-CoA C-acyltransferase(decarboxylating, oxoacyl- and enoyl-reducing) | H+ + NADH + (2E)-Hexadecenoyl-[acp] -> NAD + hexadecanoyl-acp | cytosol | 1.3.1.9 | contig_4_61564_60812 or contig_26_36746_35838 | -
trans hexadecenoyl-[acp] reductase | H+ + NADH + (2E)-Hexadecenoyl-[acp] -> NAD + Palmitoyl-ACP | cytosol | 1.3.1.9 | contig_26_36746_35838 | -
3-oxoacyl-[acyl-carrier-protein] synthase (n-C18:0) | H+ + Malonyl-acyl-carrierprotein- + Palmitoyl-ACP -> CO2 + ACP + 3-Oxooctadecanoyl-[acyl-carrier protein] | cytosol | 2.3.1.179, 2.3.1.41 | contig_26_33839_32622 | -
(3R)-3-Hydroxybutanoyl-[acyl-carrier-protein] hydro-lyase | (R)-3-Hydroxydecanoyl-[acyl-carrier protein] <-> H2O + (2E)-Decenoyl-[acp] | cytosol | 2.3.1.85, 2.3.1.86 | contig_4_61564_60812 or contig_26_32013_31597 | -
Decanoyl-[acyl-carrier protein]:malonyl-CoA C-acyltransferase(decarboxylating, oxoacyl- and enoyl-reducing) | H+ + NADH + (2E)-Decenoyl-[acp] -> NAD + Decanoyl-ACP | cytosol | 1.3.1.9 | contig_4_61564_60812 or contig_26_36746_35838 | -
Decanoyl-[acyl-carrier protein]:malonyl-[acyl-carrier-protein] C-acyltransferase (decarboxylating) | H+ + Decanoyl-ACP + Malonyl-acyl-carrierprotein- -> CO2 + 3-oxododecanoyl-acp + ACP | cytosol | 2.3.1.179, 2.3.1.41 | contig_4_61564_60812 or contig_26_33839_32622 or contig_26_38106_37153 | -
(3R)-3-Hydroxybutanoyl-[acyl-carrier-protein] hydro-lyase | (R)-3-Hydroxyoctanoyl-[acyl-carrier protein] -> H2O + (2E)-Octenoyl-[acp] | cytosol | 2.3.1.85, 2.3.1.86 | contig_4_61564_60812 or contig_26_32013_31597 | -
Octanoyl-[acyl-carrier protein]:malonyl-CoA C-acyltransferase(decarboxylating, oxoacyl- and enoyl-reducing) | H+ + NADH + (2E)-Octenoyl-[acp] -> NAD + Octanoyl-ACP | cytosol | 1.3.1.9 | contig_4_61564_60812 or contig_26_36746_35838 | -
Octanoyl-[acyl-carrier protein]:malonyl-[acyl-carrier-protein] C-acyltransferase (decarboxylating) | H+ + Octanoyl-ACP + Malonyl-acyl-carrierprotein- -> CO2 + 3-oxodecanoyl-acp + ACP | cytosol | 2.3.1.179, 2.3.1.41 | contig_4_61564_60812 or contig_26_33839_32622 or contig_26_38106_37153 | -
(3R)-3-Hydroxypalmitoyl-[acyl-carrier-protein] hydro-lyase | HMA <-> H2O + (2E)-Tetradecenoyl-[acp] | cytosol | 2.3.1.85, 2.3.1.86 | contig_4_61564_60812 or contig_26_32013_31597 | -
Tetradecanoyl-[acyl-carrier protein]:malonyl-CoA C-acyltransferase(decarboxylating, oxoacyl- and enoyl-reducing) | H+ + NADH + (2E)-Tetradecenoyl-[acp] -> NAD + Myristoyl-ACP | cytosol | 1.3.1.9 | contig_4_61564_60812 or contig_26_36746_35838 | -
Tetradecanoyl-[acyl-carrier protein]:malonyl-[acyl-carrier-protein] C-acyltransferase (decarboxylating) | H+ + Myristoyl-ACP + Malonyl-acyl-carrierprotein- -> CO2 + 3-oxohexadecanoyl-acp + ACP | cytosol | 2.3.1.179, 2.3.1.41 | contig_4_61564_60812 or contig_26_33839_32622 or contig_26_38106_37153 | -
acyl-[acyl-carrier-protein]:NAD+ oxidoreductase | H+ + NADH + trans-2,3-Dehydroacyl-[acyl-carrier protein] -> NAD + Acyl-[acyl-carrier protein] | cytosol | 1.3.1.9 | contig_26_36746_35838 | -
(3R)-3-Hydroxypalmitoyl-[acyl-carrier protein] hydro-lyase | R-3-hydroxypalmitoyl-acyl-carrierprotein- <-> H2O + 2-Hexadecenoyl-[acyl-carrier protein] | cytosol | 4.2.1.59, 4.2.1.58, 4.2.1.60, 4.2.1.61 | contig_26_32013_31597 | -
rxn07579 | H+ + NADH + (2E)-Octadecenoyl-[acp] -> NAD + Stearoyl-[acyl-carrier protein] | cytosol | 1.3.1.9 | contig_26_36746_35838 | -
3-hydroxyacyl-[acyl-carrier-protein] dehydratase (n-C12:1) | (R)-3-hydroxy-cis-dodec-5-enoyl-[acyl-carrier protein] -> H2O + trans-3-cis-5-dodecenoyl-[acyl-carrier protein] | cytosol | 4.2.1.59, 4.2.1.58, 4.2.1.60, 4.2.1.61 | contig_26_32013_31597 | -
enoyl-[acyl-carrier-protein] reductase (NADH) (n-C12:1) | H+ + NADH + trans-3-cis-5-dodecenoyl-[acyl-carrier protein] <-> NAD + cis-dodec-5-enoyl-[acyl-carrier protein] | cytosol | 1.3.1.9 | contig_26_36746_35838 | -
3-oxoacyl-[acyl-carrier-protein] synthase (n-C14:1) | H+ + Malonyl-acyl-carrierprotein- + cis-dodec-5-enoyl-[acyl-carrier protein] -> CO2 + ACP + 3-oxo-cis-myristol-7-eoyl-[acyl-carrier protein] | cytosol | 2.3.1.179, 2.3.1.41 | contig_26_33839_32622 | -
3-hydroxyacyl-[acyl-carrier-protein] dehydratase (n-C14:1) | (R)-3-hydroxy-cis-myristol-7-eoyl-[acyl-carrier protein] -> H2O + trans-3-cis-7-myristoleoyl-[acyl-carrier protein] | cytosol | 4.2.1.59, 4.2.1.58, 4.2.1.60, 4.2.1.61 | contig_26_32013_31597 | -
enoyl-[acyl-carrier-protein] reductase (NADH) (n-C14:1) | H+ + NADH + trans-3-cis-7-myristoleoyl-[acyl-carrier protein] <-> NAD + Tetradecenoyl-ACP | cytosol | 1.3.1.9 | contig_26_36746_35838 | -
3-oxoacyl-[acyl-carrier-protein] synthase (n-C16:1) | H+ + Malonyl-acyl-carrierprotein- + Tetradecenoyl-ACP -> CO2 + ACP + 3-oxo-cis-palm-9-eoyl-[acyl-carrier protein] | cytosol | 2.3.1.179, 2.3.1.41 | contig_26_33839_32622 | -
3-hydroxyacyl-[acyl-carrier-protein] dehydratase (n-C16:1) | (R)-3-hydroxy-cis-palm-9-eoyl-[acyl-carrier protein] -> H2O + trans-3-cis-9-palmitoleoyl-[acyl-carrier protein] | cytosol | 4.2.1.59, 4.2.1.58, 4.2.1.60, 4.2.1.61 | contig_26_32013_31597 | -
enoyl-[acyl-carrier-protein] reductase (NADH) (n-C16:1) | H+ + NADH + trans-3-cis-9-palmitoleoyl-[acyl-carrier protein] <-> NAD + Hexadecenoyl-ACP | cytosol | 1.3.1.9 | contig_26_36746_35838 | -
3-oxoacyl-[acyl-carrier-protein] synthase (n-C18:1) | H+ + Malonyl-acyl-carrierprotein- + Hexadecenoyl-ACP -> CO2 + ACP + 3-oxo-cis-vacc-11-enoyl-[acyl-carrier protein] | cytosol | 2.3.1.179, 2.3.1.41 | contig_26_33839_32622 | -
3-hydroxyacyl-[acyl-carrier-protein] dehydratase (n-C18:0) | R-3-Hydroxyoctadecanoyl-acyl-carrierprotein- -> H2O + trans-octadec-2-enoyl-[acyl-carrier protein] | cytosol | 4.2.1.59, 4.2.1.58, 4.2.1.60, 4.2.1.61 | contig_26_32013_31597 | -
3-hydroxyacyl-[acyl-carrier-protein] dehydratase (n-C18:1) | (R)-3-hydroxy-cis-vacc-11-enoyl-[acyl-carrier protein] -> H2O + trans-3-cis-11-vacceoyl-[acyl-carrier protein] | cytosol | 4.2.1.59, 4.2.1.58, 4.2.1.60, 4.2.1.61 | contig_26_32013_31597 | -
enoyl-[acyl-carrier-protein] reductase (NADH) (n-C18:1) | H+ + NADH + trans-3-cis-11-vacceoyl-[acyl-carrier protein] <-> NAD + Octadecenoyl-ACP | cytosol | 1.3.1.9 | contig_26_36746_35838 | -
3-oxoacyl-[acyl-carrier-protein] synthase (n-C12:1) | H+ + Malonyl-acyl-carrierprotein- + cis-dec-3-enoyl-[acyl-carrier protein] -> CO2 + ACP + 3-oxo-cis-dodec-5-enoyl-[acyl-carrier protein] | cytosol | 2.3.1.179, 2.3.1.41 | contig_26_33839_32622 | -
acyl-CoA oxidase (octadecanoyl-CoA), peroxisomal | H+ + O2 + strcoa -> H2O2 + (2E)-Octadecenoyl-CoA | cytosol | 1.3.3.6 | contig_26_28215_27127 | -
acyl-CoA oxidase (hexadecanoyl-CoA), peroxisomal | O2 + Palmitoyl-CoA -> H2O2 + (2E)-Hexadecenoyl-CoA | cytosol | 1.3.3.6 | contig_26_28215_27127 | -
acyl-CoA oxidase | O2 + Myristoyl-CoA -> H2O2 + (2E)-Tetradecenoyl-CoA | cytosol | 1.3.3.6 | contig_26_28215_27127 | -
acyl-CoA oxidase (dodecanoyl-CoA), peroxisomal | O2 + Lauroyl-CoA -> H2O2 + (2E)-Dodecenoyl-CoA | cytosol | 1.3.3.6 | contig_26_28215_27127 | -
acyl-CoA oxidase (decanoyl-CoA), peroxisomal | O2 + Decanoyl-CoA -> H2O2 + (2E)-Decenoyl-CoA | cytosol | 1.3.3.6 | contig_26_28215_27127 | -
b-ketoacyl synthetase (Iso-C14:0) | 12 H+ + 8 NADPH + 4 Malonyl-acyl-carrierprotein- + Iso-C6:0 ACP -> 4 H2O + 4 CO2 + 8 NADP + 4 ACP + Iso-C14:0 ACP | cytosol | 2.3.1.179, 2.3.1.41 | contig_26_33839_32622 | -
b-ketoacyl synthetase (Iso-C15:0) | 12 H+ + 8 NADPH + 4 Malonyl-acyl-carrierprotein- + Iso-C7:0 ACP -> 4 H2O + 4 CO2 + 8 NADP + 4 ACP + iso-C15:0 ACP | cytosol | 2.3.1.179, 2.3.1.41 | contig_26_33839_32622 | -
b-ketoacyl synthetase (C15:0) | 15 H+ + 10 NADPH + 5 Malonyl-acyl-carrierprotein- + Fatty Acid (n-C5:0 ACP) -> 5 H2O + 5 CO2 + 10 NADP + 5 ACP + pentadecanoyl-ACP (n-C15:0ACP) | cytosol | 2.3.1.179, 2.3.1.41 | contig_26_33839_32622 | -
b-ketoacyl synthetase (Iso-C16:0) | 15 H+ + 10 NADPH + 5 Malonyl-acyl-carrierprotein- + Iso-C6:0 ACP -> 5 H2O + 5 CO2 + 10 NADP + 5 ACP + Iso-C16:0 ACP | cytosol | 2.3.1.179, 2.3.1.41 | contig_26_33839_32622 | -
b-ketoacyl synthetase (C17:0) | 18 H+ + 12 NADPH + 6 Malonyl-acyl-carrierprotein- + Fatty Acid (n-C5:0 ACP) -> 6 H2O + 6 CO2 + 12 NADP + 6 ACP + heptadecanoyl-ACP (n-C17:0ACP) | cytosol | 2.3.1.179, 2.3.1.41 | contig_26_33839_32622 | -
MALONYL-ACPDECARBOX-RXN | H+ + Malonyl-acyl-carrierprotein- -> CO2 + Acetyl-ACP | cytosol | 2.3.1.179, 2.3.1.41 | contig_26_33839_32622 | -
Acyl-[acyl-carrier-protein]:malonyl-[acyl-carrier-protein] C-acyltransferase (decarboxylating) | H+ + Malonyl-acyl-carrierprotein- + Acetyl-ACP -> CO2 + Acetoacetyl-ACP + ACP | cytosol | 2.3.1.179, 2.3.1.41 | contig_4_61564_60812 or contig_26_33839_32622 or contig_26_38106_37153 | -

Genes: contig_4_61564_60812, contig_26_36746_35838, contig_26_32013_31597, contig_26_33839_32622, contig_26_38106_37153, contig_26_28215_27127